Beta-alanine metabolism in Homo sapiens
Subsystem of blankName (saracardoso/Metabolic_Models), a genome-scale metabolic model of Homo sapiens. It holds 13 reactions and 19 genes.

1. MAR04078, EC 1.5.3.17
   H2O + O2 + spermine => 3-amino-propanal + H2O2 + spermidine  (cytosol)
   Genes: SMOX

2. MAR04079, EC 1.2.1.3
   3-amino-propanal + H2O + NADP+ => beta-alanine + 2 H+ + NADPH  (cytosol)
   Genes: ALDH3A2 or ALDH2 or ALDH1B1 or ALDH9A1 or ALDH7A1

3. MAR04425, EC 6.3.2.11
   ATP + beta-alanine + histidine => AMP + carnosine + H+ + PPi  (cytosol)
   Genes: CARNS1
   Evidence: PMID 448355, 487087

4. MAR04427, EC 3.4.13.3, 3.4.13.20
   carnosine + H2O => beta-alanine + histidine  (cytosol)
   Genes: CNDP2 or CNDP1
   Evidence: PMID 2334521, 4026801 Closed in the default model.

5. MAR07993, EC 1.2.1.3
   3-amino-propanal + H2O + NAD+ => beta-alanine + 2 H+ + NADH  (cytosol)
   Genes: ALDH3A2 or ALDH2 or ALDH1B1 or ALDH9A1 or ALDH7A1

6. MAR07991
   H2O + O2 + spermidine => 1,3-diaminopropane + 4-aminobutanal + H2O2  (cytosol)

7. MAR07992, EC 1.4.3.6, 1.4.3.21, 1.4.3.22
   1,3-diaminopropane + H2O + O2 => 3-amino-propanal + H+ + H2O2 + NH3  (cytosol)
   Genes: AOC1 or AOC3 or AOC2 Closed in the default model.

8. 1, 3-Diaminopropane:Oxygen Oxidoreductase (Deaminating), EC 1.4.3.6
   1,3-diaminopropane + H2O + O2 => 3-amino-propanal + H2O2 + NH4+  (cytosol)
   Genes: AOC1 or AOC3 or AOC2
   Evidence: PMID 15035803, 8920635, 9653080

9. MAR04689
   4-aminobutanal + H2O + NAD+ => 4-aminobutyrate + 2 H+ + NADH  (cytosol)
   Genes: ALDH9A1

10. MAR04174, EC 4.1.1.11, 4.1.1.15
   aspartate + H+ => beta-alanine + CO2  (cytosol)
   Genes: GAD1 or GAD2
   Evidence: PMID 10411630, 12887686, 1516767, 2878977, 6387051, 6707648 Closed in the default model.

11. MAR04330, EC 2.6.1.55, 2.6.1.19
   3-oxopropanoate + glutamate <=> AKG + beta-alanine  (mitochondria)
   Genes: ABAT
   Evidence: PMID 10447691, 23842, 3113494, 3132542, 4154214, 4719123, 7851425

12. MAR04347, EC 3.5.1.6
   3-ureidopropionate + H+ + H2O => beta-alanine + CO2 + NH3  (cytosol)
   Genes: UPB1
   Evidence: PMID 10542323, 15638804, 3678231 Closed in the default model.

13. MAR04735, EC 4.2.1.17
   acrylyl-CoA + H2O <=> 3-hydroxypropionyl-CoA  (mitochondria)
   Genes: HADHA and EHHADH and ECHS1
   Evidence: PMID 10671535